One subsystem of Automatically generated from KEGG database (eljungqvist/eciGEL), a genome-scale metabolic model of an organism or community that the file does not name: 3 reactions and 3 genes.

reaction | equation | compartment | EC | gene rule | PMID
Urea amidohydrolase | H2O + Urea -> CO2 + 2 Ammonia | cytosol | 3.5.1.5 | IB49_01525 | -
Urea amidohydrolase | H2O + Urea -> CO2 + 2 Ammonia | cytosol | 3.5.1.5 | IB49_01530 | -
Urea amidohydrolase | H2O + Urea -> CO2 + 2 Ammonia | cytosol | 3.5.1.5 | IB49_01535 | -

Genes: IB49_01525, IB49_01530, IB49_01535

Subsystem: Arginine biosynthesis, Purine metabolism, Atrazine degradation